One subsystem of SRR9206083.asm1 (Gibbons-Lab/2021_microbiome_course_data), a genome-scale metabolic model of an organism or community that the file does not name: 9 reactions and 8 genes.
The model file names no subsystems; reactions are grouped by the subsystem or pathway that their identifiers have in BiGG, VMH, KEGG or MetaCyc, so a group may be only a fragment of its pathway.

reaction | equation | compartment | EC | gene rule | PMID
Methylcrotonoyl-CoA carboxylase | 3-Methylbut-2-enoyl-CoA + ATP + Bicarbonate -> 3-Methylglutaconyl-CoA + ADP + H+ + Phosphate | cytosol | 6.4.1.4 | k141_64_25 or (k141_64_23 and k141_64_25) | -
Methylglutaconyl-CoA hydratase | 3-Methylglutaconyl-CoA + H2O <-> Hydroxymethylglutaryl CoA | cytosol | 4.2.1.18 | - | -
2-oxoisovalerate dehydrogenase (acylating; 4-methyl-2-oxopentaoate) | 4-Methyl-2-oxopentanoate + CoA + NAD+ <-> CO2 + Isovaleryl-CoA + NADH | cytosol | 1.2.1.25 | (k141_110_31 and k141_26_29) or (k141_120_71 and k141_26_29) or (k141_26_29 and k141_26_30) or (k141_110_31 and k141_26_29 and k141_26_30) or (k141_120_71 and k141_26_29 and k141_26_30) | -
2-oxoisovalerate dehydrogenase (acylating; 3-methyl-2-oxobutanoate) | 3-Methyl-2-oxobutanoate + CoA + NAD+ -> CO2 + Isobutyryl-CoA + NADH | cytosol | 1.2.1.25 | (k141_110_31 and k141_26_29) or (k141_120_71 and k141_26_29) or (k141_26_29 and k141_26_30) or (k141_110_31 and k141_26_29 and k141_26_30) or (k141_120_71 and k141_26_29 and k141_26_30) | -
2-oxoisovalerate dehydrogenase (acylating; 3-methyl-2-oxopentanoate) | (S)-3-Methyl-2-oxopentanoate + CoA + NAD+ -> 2-Methylbutanoyl-CoA + CO2 + NADH | cytosol | 1.2.1.25 | (k141_110_31 and k141_26_29) or (k141_120_71 and k141_26_29) or (k141_26_29 and k141_26_30) or (k141_110_31 and k141_26_29 and k141_26_30) or (k141_120_71 and k141_26_29 and k141_26_30) | -
2-oxoisovalerate dehydrogenase (acylating; 3-methyl-2-oxopentanoate) | 2-Methylbutanoyl-CoA + FAD -> Trans-2-Methylbut-2-enoyl-CoA + FADH2 | cytosol | 1.3.99.3 | - | -
2 Methylprop 2 enoyl CoA  2 Methylbut 2 enoyl CoA | Trans-2-Methylbut-2-enoyl-CoA + H2O -> (S)-3-Hydroxy-2-methylbutyryl-CoA | cytosol | 4.2.1.17 | k141_70_22 | -
3 hydroxyacyl CoA dehydrogenase  2 Methylacetoacetyl CoA | (S)-3-Hydroxy-2-methylbutyryl-CoA + NAD+ <-> 2-Methyl-3-acetoacetyl-CoA + H+ + NADH | cytosol | 1.1.1.178, 1.1.1.35 | k141_112_277 | -
2-Methylacetyl-CoA thiolase | 2-Methyl-3-acetoacetyl-CoA + CoA -> Acetyl-CoA + Propanoyl-CoA | cytosol | 2.3.1.16, 2.3.1.9 | - | -

Subsystem: Valine, leucine and isoleucine degradation